One subsystem of starting_model (opencobra/cobratoolbox), a genome-scale metabolic model of Homo sapiens: 18 reactions and 15 genes.

1. Deoxyribokinase, EC 2.7.1.15
   ATP(4-) + Deoxyribose -> H+ + ADP + 2-Deoxy-D-ribose 5-phosphate  (cytosol)
   Genes: RBKS

2. Deoxyribose-phosphate aldolase, EC 4.1.2.4
   2-Deoxy-D-ribose 5-phosphate -> Acetaldehyde + Glyceraldehyde 3-phosphate  (cytosol)

3. Transaldolase, EC 2.2.1.2
   Glyceraldehyde 3-phosphate + Sedoheptulose 7-phosphate <-> D-Fructose 6-phosphate + D-Erythrose 4-phosphate  (cytosol)
   Genes: TALDO1

4. Transketolase, EC 2.2.1.1
   D-xylulose 5-phosphate(2-) + D-Erythrose 4-phosphate <-> Glyceraldehyde 3-phosphate + D-Fructose 6-phosphate  (cytosol)
   Genes: (TKT) or (TKTL2) or (TKTL1)

5. Transketolase, EC 2.2.1.1
   alpha-D-Ribose 5-phosphate + D-xylulose 5-phosphate(2-) <-> Glyceraldehyde 3-phosphate + Sedoheptulose 7-phosphate  (cytosol)
   Genes: (TKT) or (TKTL2) or (TKTL1)

6. Glucose-6-phosphate dehydrogenase, endoplasmic reticulum, EC 1.1.1.363, 1.1.1.388
   NAD+ + D-Glucose 6-phosphate -> H+ + NADH + 6-phospho-D-glucono-1,5-lactone  (endoplasmic reticulum)
   Genes: H6PD

7. G6PDH1rer
   NAD+ + D-Glucose 6-phosphate <-> H+ + NADH + 6-phospho-D-glucono-1,5-lactone  (endoplasmic reticulum)
   Genes: H6PD

8. G6PDH2rer
   NADP+ + D-Glucose 6-phosphate <-> H+ + NADPH + 6-phospho-D-glucono-1,5-lactone  (endoplasmic reticulum)
   Genes: H6PD

9. 6-phosphogluconolactonase, endoplasmic reticulum, EC 3.1.1.31
   H2O + 6-phospho-D-glucono-1,5-lactone -> H+ + 6-Phospho-D-gluconate  (endoplasmic reticulum)
   Genes: H6PD

10. Phosphogluconate dehydrogenase, endoplasmic reticulum, EC 1.1.1.351, 1.1.1.44
   NADP+ + 6-Phospho-D-gluconate -> NADPH + CO2 + D-ribulose 5-phosphate(2-)  (endoplasmic reticulum)

11. Glucose 6-phosphate dehydrogenase, EC 1.1.1.363, 1.1.1.49
   NADP+ + D-Glucose 6-phosphate <-> H+ + NADPH + 6-phospho-D-glucono-1,5-lactone  (cytosol)
   Genes: G6PD

12. 6-phosphogluconolactonase, EC 3.1.1.31
   H2O + 6-phospho-D-glucono-1,5-lactone -> H+ + 6-Phospho-D-gluconate  (cytosol)
   Genes: PGLS

13. Phosphogluconate dehydrogenase, EC 1.1.1.351, 1.1.1.44
   NADP+ + 6-Phospho-D-gluconate -> NADPH + CO2 + D-ribulose 5-phosphate(2-)  (cytosol)
   Genes: PGD

14. Ribulose 5-phosphate 3-epimerase, EC 5.1.3.1
   D-ribulose 5-phosphate(2-) <-> D-xylulose 5-phosphate(2-)  (cytosol)
   Genes: (RPE) or (RPE)

15. Ribose-5-phosphate isomerase, EC 5.3.1.6
   alpha-D-Ribose 5-phosphate <-> D-ribulose 5-phosphate(2-)  (cytosol)
   Genes: RPIA

16. Phosphopentomutase, EC 5.4.2, 5.4.2.2, 5.4.2.7
   alpha-D-Ribose 1-phosphate <-> alpha-D-Ribose 5-phosphate  (cytosol)
   Genes: PGM1

17. Phosphoribosylpyrophosphate synthetase, EC 2.7.6.1
   ATP(4-) + alpha-D-Ribose 5-phosphate <-> H+ + AMP + 5-Phospho-alpha-D-ribose 1-diphosphate  (cytosol)
   Genes: (PRPS1L1) or (PRPS1) or (PRPS1L1) or (PRPS2)

18. Ribokinase, EC 2.7.1.15
   ATP(4-) + D-ribose -> H+ + ADP + alpha-D-Ribose 5-phosphate  (cytosol)
   Genes: RBKS

Genes: RBKS, H6PD, G6PD, PGD, PGLS, PGM1, PRPS1L1, PRPS1, PRPS2, RPE, RPIA, TALDO1, TKT, TKTL2, TKTL1

Subsystem: Pentose Phosphate Pathway